A KEGG organism pathway
Organism: Poecilia latipinna (sailfin molly) (Eukaryotes > Animals > Fishes > other Teleostei) (part 2 of 2)
Projected from a reference pathway through KEGG orthologs, so not all of it need apply to this organism.

Reaction sequence 2:
(24) 3-Oxohexanoyl-CoA <=> Butanoyl-CoA + Acetyl-CoA. Acetyl-CoA + Butanoyl-CoA <=> CoA + 3-Oxohexanoyl-CoA (R01177, EC 2.3.1.16, 2.3.1.9). Catalysed by acetyl-CoA C-acetyltransferase: acat2 (106936545), acat1 (106951596); acetyl-CoA acyltransferase 2: acaa2; acetyl-CoA acyltransferase: hadhb; acetyl-CoA acyltransferase 1: acaa1.
(25) Butanoyl-CoA <=> Crotonoyl-CoA. Butanoyl-CoA + FAD <=> FADH2 + Crotonoyl-CoA (R01175, EC 1.3.3.6, 1.3.8.1, 1.3.8.7). Catalysed by acyl-CoA oxidase: acox3, acox1; butyryl-CoA dehydrogenase: acads; acyl-CoA dehydrogenase: acadm; short-chain 2-methylacyl-CoA dehydrogenase: acadsb.
(26) Crotonoyl-CoA <=> (S)-3-Hydroxybutanoyl-CoA. (S)-3-Hydroxybutanoyl-CoA <=> Crotonoyl-CoA + H2O (R03026, EC 4.2.1.17). Catalysed by enoyl-CoA hydratase: echs1; enoyl-CoA hydratase / 3-hydroxyacyl-CoA dehydrogenase / 3,2-trans-enoyl-CoA isomerase: ehhadh; enoyl-CoA hydratase / long-chain 3-hydroxyacyl-CoA dehydrogenase: hadhab.
(27) (S)-3-Hydroxybutanoyl-CoA <=> Acetoacetyl-CoA. (S)-3-Hydroxybutanoyl-CoA + NAD+ <=> Acetoacetyl-CoA + NADH + H+ (R01975, EC 1.1.1.35). Catalysed by 3-hydroxyacyl-CoA dehydrogenase: hadh; enoyl-CoA hydratase / 3-hydroxyacyl-CoA dehydrogenase / 3,2-trans-enoyl-CoA isomerase: ehhadh.
(28) Acetoacetyl-CoA <=> Acetyl-CoA. 2 Acetyl-CoA <=> CoA + Acetoacetyl-CoA (R00238, EC 2.3.1.16, 2.3.1.9). Catalysed by acetyl-CoA C-acetyltransferase: acat2, acat1; acetyl-CoA acyltransferase 2: acaa2; acetyl-CoA acyltransferase: hadhb; acetyl-CoA acyltransferase 1: acaa1.

Reaction sequence 3:
(1) Acyl-CoA + Acetyl-CoA => 3-Oxoacyl-CoA. Acyl-CoA + Acetyl-CoA <=> CoA + 3-Oxoacyl-CoA (R00391, EC 2.3.1.16). Catalysed by acetyl-CoA acyltransferase 2: acaa2; acetyl-CoA acyltransferase: hadhb.
(2) 3-Oxoacyl-CoA => (3S)-3-Hydroxyacyl-CoA. (3S)-3-Hydroxyacyl-CoA + NAD+ <=> 3-Oxoacyl-CoA + NADH + H+ (R01778, EC 1.1.1.211, 1.1.1.35). Catalysed by 3-hydroxyacyl-CoA dehydrogenase: hadh; enoyl-CoA hydratase / long-chain 3-hydroxyacyl-CoA dehydrogenase: hadhab.
(3) (3S)-3-Hydroxyacyl-CoA => trans-2,3-Dehydroacyl-CoA. (3S)-3-Hydroxyacyl-CoA <=> trans-2,3-Dehydroacyl-CoA + H2O (R02685, EC 4.2.1.17). Catalysed by enoyl-CoA hydratase: echs1; enoyl-CoA hydratase / long-chain 3-hydroxyacyl-CoA dehydrogenase: hadhab.
(4) trans-2,3-Dehydroacyl-CoA => Acyl-CoA. Acyl-CoA + NADP+ <=> trans-2,3-Dehydroacyl-CoA + NADPH + H+ (R07162, EC 1.3.1.38). Catalysed by mitochondrial enoyl-[acyl-carrier protein] reductase / trans-2-enoyl-CoA reductase: mecr.
(5) From the substrate of step 1: Butanoyl-CoA + Acetyl-CoA <=> 3-Oxohexanoyl-CoA. Reaction R01177 (acat2, acat1, acaa2, hadhb, acaa1), as in step 24 of reaction sequence 2.
(6) 3-Oxohexanoyl-CoA <=> (S)-Hydroxyhexanoyl-CoA. Reaction R04748 (hadh, ehhadh, hadhab), as in step 23 of reaction sequence 2.
(7) (S)-Hydroxyhexanoyl-CoA <=> trans-Hex-2-enoyl-CoA. Reaction R04749 (echs1, ehhadh, hadhab), as in step 22 of reaction sequence 2.
(8) trans-Hex-2-enoyl-CoA => Hexanoyl-CoA. trans-Hex-2-enoyl-CoA + NADPH + H+ <=> Hexanoyl-CoA + NADP+ (R06985, EC 1.3.1.38). Catalysed by mitochondrial enoyl-[acyl-carrier protein] reductase / trans-2-enoyl-CoA reductase: mecr.
(9) Hexanoyl-CoA + Acetyl-CoA <=> 3-Oxooctanoyl-CoA. Reaction R04747 (acaa2, hadhb, acaa1), as in step 20 of reaction sequence 2.
(10) 3-Oxooctanoyl-CoA <=> (S)-3-Hydroxyoctanoyl-CoA. Reaction R04745 (hadh, ehhadh, hadhab), as in step 19 of reaction sequence 2.
(11) (S)-3-Hydroxyoctanoyl-CoA <=> trans-Oct-2-enoyl-CoA. Reaction R04746 (echs1, ehhadh, hadhab), as in step 18 of reaction sequence 2.
(12) trans-Oct-2-enoyl-CoA => Octanoyl-CoA. Octanoyl-CoA + NADP+ <=> trans-Oct-2-enoyl-CoA + NADPH + H+ (R03776, EC 1.3.1.38). Catalysed by mitochondrial enoyl-[acyl-carrier protein] reductase / trans-2-enoyl-CoA reductase: mecr.
(13) Octanoyl-CoA + Acetyl-CoA <=> 3-Oxodecanoyl-CoA. Reaction R03778 (acaa2, hadhb, acaa1), as in step 16 of reaction sequence 2.
(14) 3-Oxodecanoyl-CoA <=> (S)-Hydroxydecanoyl-CoA. Reaction R04743 (hadh, ehhadh, hadhab), as in step 15 of reaction sequence 2.
(15) (S)-Hydroxydecanoyl-CoA <=> trans-Dec-2-enoyl-CoA. Reaction R04744 (echs1, ehhadh, hadhab), as in step 14 of reaction sequence 2.
(16) trans-Dec-2-enoyl-CoA => Decanoyl-CoA. Decanoyl-CoA + NADP+ <=> trans-Dec-2-enoyl-CoA + NADPH + H+ (R04753, EC 1.3.1.38). Catalysed by mitochondrial enoyl-[acyl-carrier protein] reductase / trans-2-enoyl-CoA reductase: mecr.
(17) Decanoyl-CoA + Acetyl-CoA <=> 3-Oxododecanoyl-CoA. Reaction R04742 (acaa2, hadhb, acaa1), as in step 12 of reaction sequence 2.
(18) 3-Oxododecanoyl-CoA <=> (S)-3-Hydroxydodecanoyl-CoA. Reaction R04741 (hadh, ehhadh, hadhab), as in step 11 of reaction sequence 2.
(19) (S)-3-Hydroxydodecanoyl-CoA <=> 2-trans-Dodecenoyl-CoA. Reaction R04170 (echs1, ehhadh, hadhab), as in step 10 of reaction sequence 2.
(20) 2-trans-Dodecenoyl-CoA => Lauroyl-CoA. Lauroyl-CoA + NADP+ <=> 2-trans-Dodecenoyl-CoA + NADPH + H+ (R03856, EC 1.3.1.38). Catalysed by mitochondrial enoyl-[acyl-carrier protein] reductase / trans-2-enoyl-CoA reductase: mecr.
(21) Lauroyl-CoA + Acetyl-CoA <=> 3-Oxotetradecanoyl-CoA. Reaction R03858 (acaa2, hadhb, acaa1), as in step 8 of reaction sequence 2.
(22) 3-Oxotetradecanoyl-CoA <=> (S)-3-Hydroxytetradecanoyl-CoA. Reaction R04739 (hadh, ehhadh, hadhab), as in step 7 of reaction sequence 2.
(23) (S)-3-Hydroxytetradecanoyl-CoA <=> trans-Tetradec-2-enoyl-CoA. Reaction R04740 (echs1, ehhadh, hadhab), as in step 6 of reaction sequence 2.
(24) trans-Tetradec-2-enoyl-CoA => Tetradecanoyl-CoA. Tetradecanoyl-CoA + NADP+ <=> trans-Tetradec-2-enoyl-CoA + NADPH + H+ (R03989, EC 1.3.1.38). Catalysed by mitochondrial enoyl-[acyl-carrier protein] reductase / trans-2-enoyl-CoA reductase: mecr.
(25) Tetradecanoyl-CoA + Acetyl-CoA <=> 3-Oxopalmitoyl-CoA. Reaction R03991 (acaa2, hadhb, acaa1), as in step 4 of reaction sequence 2.
(26) 3-Oxopalmitoyl-CoA <=> (S)-3-Hydroxyhexadecanoyl-CoA. Reaction R04737 (hadh, ehhadh, hadhab), as in step 3 of reaction sequence 2.
(27) (S)-3-Hydroxyhexadecanoyl-CoA <=> trans-Hexadec-2-enoyl-CoA. Reaction R04738 (echs1, ehhadh, hadhab), as in step 2 of reaction sequence 2.
(28) trans-Hexadec-2-enoyl-CoA => Palmitoyl-CoA. Palmitoyl-CoA + NADP+ <=> trans-Hexadec-2-enoyl-CoA + NADPH + H+ (R01278, EC 1.3.1.38). Catalysed by mitochondrial enoyl-[acyl-carrier protein] reductase / trans-2-enoyl-CoA reductase: mecr.

Reaction sequence 4:
(1) (6Z,9Z,12Z,15Z,18Z,21Z)-Tetracosahexaenoyl-CoA => (2E,6Z,9Z,12Z,15Z,18Z,21Z)-Tetracosaheptaenoyl-CoA. (6Z,9Z,12Z,15Z,18Z,21Z)-Tetracosahexaenoyl-CoA + Oxygen <=> (2E,6Z,9Z,12Z,15Z,18Z,21Z)-Tetracosaheptaenoyl-CoA + Hydrogen peroxide (R07934, EC 1.3.3.6). Catalysed by acyl-CoA oxidase: acox3, acox1.
(2) (2E,6Z,9Z,12Z,15Z,18Z,21Z)-Tetracosaheptaenoyl-CoA => (3R,6Z,9Z,12Z,15Z,18Z,21Z)-3-Hydroxytetracosahexaenoyl-CoA. (3R,6Z,9Z,12Z,15Z,18Z,21Z)-3-Hydroxytetracosahexaenoyl-CoA <=> (2E,6Z,9Z,12Z,15Z,18Z,21Z)-Tetracosaheptaenoyl-CoA + H2O (R07935, EC 4.2.1.119). Catalysed by (3R)-3-hydroxyacyl-CoA dehydrogenase / 3a,7a,12a-trihydroxy-5b-cholest-24-enoyl-CoA hydratase / enoyl-CoA hydratase 2: hsd17b4 (106944940).
(3) (3R,6Z,9Z,12Z,15Z,18Z,21Z)-3-Hydroxytetracosahexaenoyl-CoA => (6Z,9Z,12Z,15Z,18Z,21Z)-3-Oxotetracosahexaenoyl-CoA. (3R,6Z,9Z,12Z,15Z,18Z,21Z)-3-Hydroxytetracosahexaenoyl-CoA + NAD+ <=> (6Z,9Z,12Z,15Z,18Z,21Z)-3-Oxotetracosahexaenoyl-CoA + NADH + H+ (R07936, EC 1.1.1.-). Catalysed by (3R)-3-hydroxyacyl-CoA dehydrogenase / 3a,7a,12a-trihydroxy-5b-cholest-24-enoyl-CoA hydratase / enoyl-CoA hydratase 2: hsd17b4.
(4) (6Z,9Z,12Z,15Z,18Z,21Z)-3-Oxotetracosahexaenoyl-CoA => (4Z,7Z,10Z,13Z,16Z,19Z)-Docosahexaenoyl-CoA. (4Z,7Z,10Z,13Z,16Z,19Z)-Docosahexaenoyl-CoA + Acetyl-CoA <=> CoA + (6Z,9Z,12Z,15Z,18Z,21Z)-3-Oxotetracosahexaenoyl-CoA (R07937, EC 2.3.1.16, 2.3.1.176). Catalysed by acetyl-CoA acyltransferase 1: acaa1; sterol carrier protein 2: scp2a (106954305).
(5) New starting compound: (6Z,9Z,12Z,15Z,18Z)-Tetracosapentaenoyl-CoA => (2E,6Z,9Z,12Z,15Z,18Z)-Tetracosahexaenoyl-CoA. (6Z,9Z,12Z,15Z,18Z)-Tetracosapentaenoyl-CoA + Oxygen <=> (2E,6Z,9Z,12Z,15Z,18Z)-Tetracosahexaenoyl-CoA + Hydrogen peroxide (R07950, EC 1.3.3.6). Catalysed by acyl-CoA oxidase: acox3, acox1.
(6) (2E,6Z,9Z,12Z,15Z,18Z)-Tetracosahexaenoyl-CoA => (3R,6Z,9Z,12Z,15Z,18Z)-3-Hydroxytetracosapentaenoyl-CoA. (3R,6Z,9Z,12Z,15Z,18Z)-3-Hydroxytetracosapentaenoyl-CoA <=> (2E,6Z,9Z,12Z,15Z,18Z)-Tetracosahexaenoyl-CoA + H2O (R07951, EC 4.2.1.119). Catalysed by (3R)-3-hydroxyacyl-CoA dehydrogenase / 3a,7a,12a-trihydroxy-5b-cholest-24-enoyl-CoA hydratase / enoyl-CoA hydratase 2: hsd17b4.
(7) (3R,6Z,9Z,12Z,15Z,18Z)-3-Hydroxytetracosapentaenoyl-CoA => (6Z,9Z,12Z,15Z,18Z)-3-Oxotetracosapentaenoyl-CoA. (3R,6Z,9Z,12Z,15Z,18Z)-3-Hydroxytetracosapentaenoyl-CoA + NAD+ <=> (6Z,9Z,12Z,15Z,18Z)-3-Oxotetracosapentaenoyl-CoA + NADH + H+ (R07952, EC 1.1.1.-). Catalysed by (3R)-3-hydroxyacyl-CoA dehydrogenase / 3a,7a,12a-trihydroxy-5b-cholest-24-enoyl-CoA hydratase / enoyl-CoA hydratase 2: hsd17b4.
(8) (6Z,9Z,12Z,15Z,18Z)-3-Oxotetracosapentaenoyl-CoA => (4Z,7Z,10Z,13Z,16Z)-Docosapentaenoyl-CoA. (4Z,7Z,10Z,13Z,16Z)-Docosapentaenoyl-CoA + Acetyl-CoA <=> CoA + (6Z,9Z,12Z,15Z,18Z)-3-Oxotetracosapentaenoyl-CoA (R07953, EC 2.3.1.16, 2.3.1.176). Catalysed by acetyl-CoA acyltransferase 1: acaa1; sterol carrier protein 2: scp2a.

Reaction sequence 5:
(1) Acetyl-CoA => Malonyl-CoA. ATP + Acetyl-CoA + HCO3- <=> ADP + Orthophosphate + Malonyl-CoA (R00742, EC 6.4.1.2). Catalysed by acetyl-CoA carboxylase / biotin carboxylase 1: acaca (106949060).
(2) Malonyl-CoA => Malonyl-[acyl-carrier protein]. Malonyl-CoA + Acyl-carrier protein <=> CoA + Malonyl-[acyl-carrier protein] (R01626, EC 2.3.1.39, 2.3.1.85). Catalysed by [acyl-carrier-protein] S-malonyltransferase: mcat (106949782); fatty acid synthase, animal type: fasn.
(3) From the substrate of step 1: Acetyl-CoA => Acetyl-[acyl-carrier protein]. Acetyl-CoA + Acyl-carrier protein <=> CoA + Acetyl-[acyl-carrier protein] (R01624, EC 2.3.1.85). Catalysed by fatty acid synthase, animal type: fasn.
(4) Acetyl-[acyl-carrier protein] + Malonyl-[acyl-carrier protein] => Acetoacetyl-[acp]. Reaction R04355 (fasn, oxsm), as in step 1 of reaction sequence 1.

Further reactions:
Hexadecanoic acid => Palmitoyl-CoA. ATP + Hexadecanoic acid + CoA <=> AMP + Palmitoyl-CoA + Diphosphate (R01280, EC 6.2.1.3). Catalysed by long-chain-fatty-acid---CoA ligase: 106934610, 106934686, acsl2 (106937982), acsl1a (106948236), acsl6 (106950551), acsl3a (106953860), acsl3b (106962200), acsl4a (106964077); long-chain-fatty-acid---CoA ligase: 106953085, acsbg2 (106960070).
Hexadecanoyl-[acp] => Hexadecanoic acid. Hexadecanoyl-[acp] + H2O <=> Acyl-carrier protein + Hexadecanoic acid (R01706, EC 2.3.1.85). Catalysed by fatty acid synthase, animal type: fasn.
Hexadecanoyl-[acp] => 3-Oxostearoyl-[acp]. Hexadecanoyl-[acp] + Malonyl-[acyl-carrier protein] <=> 3-Oxostearoyl-[acp] + Acyl-carrier protein + CO2 (R07762, EC 2.3.1.179, 2.3.1.199). Catalysed by 3-oxoacyl-[acyl-carrier-protein] synthase II: oxsm; elongation of very long chain fatty acids protein 6: elovl3 (106935888), 106951750, elovl6 (106961686).
Palmitoyl-CoA => Hexadecanoic acid. Palmitoyl-CoA + H2O <=> CoA + Hexadecanoic acid (R01274, EC 3.1.2.22). Catalysed by palmitoyl-protein thioesterase: 106950214, ppt2b (106958222), ppt1 (106961005).
Palmitoyl-CoA => 3-Oxostearoyl-CoA. Malonyl-CoA + Palmitoyl-CoA <=> 3-Oxostearoyl-CoA + CoA + CO2 (R07758, EC 2.3.1.199). Catalysed by elongation of very long chain fatty acids protein 6: elovl3, 106951750, elovl6.
3-Oxostearoyl-CoA => 3-Hydroxyoctadecanoyl-CoA. 3-Oxostearoyl-CoA + NADPH + H+ <=> 3-Hydroxyoctadecanoyl-CoA + NADP+ (R07759, EC 1.1.1.330). Catalysed by 17beta-estradiol 17-dehydrogenase / very-long-chain 3-oxoacyl-CoA reductase: hsd20b2 (106938924), hsd17b12b (106951467), hsd17b12a (106964816).
3-Hydroxyoctadecanoyl-CoA => (2E)-Octadecenoyl-CoA. 3-Hydroxyoctadecanoyl-CoA <=> (2E)-Octadecenoyl-CoA + H2O (R07760, EC 4.2.1.134). Catalysed by very-long-chain (3R)-3-hydroxyacyl-CoA dehydratase: hacd2 (106934815), 106940002, 106940228, 106953204, hacd3 (106959493), hacd1 (106962037).
(2E)-Octadecenoyl-CoA => Stearoyl-CoA. (2E)-Octadecenoyl-CoA + NADPH + H+ <=> Stearoyl-CoA + NADP+ (R07761, EC 1.3.1.93). Catalysed by very-long-chain enoyl-CoA reductase: tecrb (106945992), 106958234, 106963585.
Links Stearoyl-CoA and Oleoyl-CoA. Stearoyl-CoA + 2 Ferrocytochrome b5 + Oxygen + 2 H+ <=> Oleoyl-CoA + 2 Ferricytochrome b5 + 2 H2O (R02222, EC 1.14.19.1). Catalysed by stearoyl-CoA desaturase (Delta-9 desaturase): 106940884, scdb (106961117).
Linoleoyl-CoA => gamma-Linolenoyl-CoA. Linoleoyl-CoA + 2 Ferrocytochrome b5 + Oxygen + 2 H+ <=> gamma-Linolenoyl-CoA + 2 Ferricytochrome b5 + 2 H2O (R03814, EC 1.14.19.3). Catalysed by acyl-CoA 6-desaturase (Delta-6 desaturase): 106955830, 106955832, 106955833.
(9Z,12Z,15Z)-Octadecatrienoyl-CoA => (6Z,9Z,12Z,15Z)-Octadecatetraenoyl-CoA. (9Z,12Z,15Z)-Octadecatrienoyl-CoA + 2 Ferrocytochrome b5 + Oxygen + 2 H+ <=> (6Z,9Z,12Z,15Z)-Octadecatetraenoyl-CoA + 2 Ferricytochrome b5 + 2 H2O (R07933, EC 1.14.19.3). Catalysed by acyl-CoA 6-desaturase (Delta-6 desaturase): 106955830, 106955832, 106955833.
Oleoyl-CoA => (6Z,9Z)-Octadecadienoyl-CoA. Oleoyl-CoA + 2 Ferrocytochrome b5 + Oxygen + 2 H+ <=> (6Z,9Z)-Octadecadienoyl-CoA + 2 Ferricytochrome b5 + 2 H2O (R12167, EC 1.14.19.3). Catalysed by acyl-CoA 6-desaturase (Delta-6 desaturase): 106955830, 106955832, 106955833.
L-Palmitoylcarnitine => Palmitoyl-CoA. Palmitoyl-CoA + L-Carnitine <=> CoA + L-Palmitoylcarnitine (R01923, EC 2.3.1.21). Catalysed by carnitine O-palmitoyltransferase 1, liver isoform: 106936286, 106937173, cpt1ab (106962051), cpt1b (106963690); carnitine O-palmitoyltransferase 2: cpt2 (106936235).
(9Z,12Z,15Z,18Z,21Z)-Tetracosapentaenoyl-CoA => (6Z,9Z,12Z,15Z,18Z,21Z)-Tetracosahexaenoyl-CoA. (9Z,12Z,15Z,18Z,21Z)-Tetracosapentaenoyl-CoA + 2 Ferrocytochrome b5 + Oxygen + 2 H+ <=> (6Z,9Z,12Z,15Z,18Z,21Z)-Tetracosahexaenoyl-CoA + 2 Ferricytochrome b5 + 2 H2O (R11110, EC 1.14.19.3). Catalysed by acyl-CoA 6-desaturase (Delta-6 desaturase): 106955830, 106955832, 106955833.
(9Z,12Z,15Z,18Z)-Tetracosatetraenoyl-CoA => (6Z,9Z,12Z,15Z,18Z)-Tetracosapentaenoyl-CoA. (9Z,12Z,15Z,18Z)-Tetracosatetraenoyl-CoA + 2 Ferrocytochrome b5 + Oxygen + 2 H+ <=> (6Z,9Z,12Z,15Z,18Z)-Tetracosapentaenoyl-CoA + 2 Ferricytochrome b5 + 2 H2O (R11111, EC 1.14.19.3). Catalysed by acyl-CoA 6-desaturase (Delta-6 desaturase): 106955830, 106955832, 106955833.
Icosenoyl-CoA => (8Z,11Z)-Icosadienoyl-CoA. Icosenoyl-CoA + 2 Ferrocytochrome b5 + Oxygen + 2 H+ <=> (8Z,11Z)-Icosadienoyl-CoA + 2 Ferricytochrome b5 + 2 H2O (R12168, EC 1.14.19.3). Catalysed by acyl-CoA 6-desaturase (Delta-6 desaturase): 106955830, 106955832, 106955833.
(11Z,14Z,17Z)-Icosatrienoyl-CoA => (8Z,11Z,14Z,17Z)-Icosatetraenoyl-CoA. (11Z,14Z,17Z)-Icosatrienoyl-CoA + 2 Ferrocytochrome b5 + Oxygen + 2 H+ <=> (8Z,11Z,14Z,17Z)-Icosatetraenoyl-CoA + 2 Ferricytochrome b5 + 2 H2O (R12170, EC 1.14.19.3). Catalysed by acyl-CoA 6-desaturase (Delta-6 desaturase): 106955830, 106955832, 106955833.
(11Z,14Z)-Icosadienoyl-CoA => 8,11,14-Eicosatrienoyl-CoA. (11Z,14Z)-Icosadienoyl-CoA + 2 Ferrocytochrome b5 + Oxygen + 2 H+ <=> 8,11,14-Eicosatrienoyl-CoA + 2 Ferricytochrome b5 + 2 H2O (R12171, EC 1.14.19.3). Catalysed by acyl-CoA 6-desaturase (Delta-6 desaturase): 106955830, 106955832, 106955833.
Malonate => Malonyl-CoA. ATP + Malonate + CoA <=> AMP + Diphosphate + Malonyl-CoA (R12300, EC 6.2.1.76, 6.2.1.-). Catalysed by malonyl-CoA/methylmalonyl-CoA synthetase: acsf3 (106946109).

Other genes on the map:
elovl5 (106964616): elongation of very long chain fatty acids protein 5 isoform X1 [K10244; EC 2.3.1.199]
elovl1a (106934638): elongation of very long chain fatty acids protein 1-like isoform X1 [K10247; EC 2.3.1.199]
elovl1b (106963699): elongation of very long chain fatty acids protein 1-like isoform X1 [K10247; EC 2.3.1.199]
106949271: elongation of very long chain fatty acids protein 4-like [K10249; EC 2.3.1.199]
106952157: elongation of very long chain fatty acids protein 4-like [K10249; EC 2.3.1.199]
106953590: elongation of very long chain fatty acids protein 4-like [K10249; EC 2.3.1.199]
elovl8a (106963616): elongation of very long chain fatty acids protein 4-like isoform X1 [K10249; EC 2.3.1.199]
elovl7a (106956044): elongation of very long chain fatty acids protein 7 [K10250; EC 2.3.1.199]
hsd17b8 (106962920): estradiol 17-beta-dehydrogenase 8 [K13370; EC 1.1.1.62, 1.1.1.239]

The pathway described above: Fatty acid metabolism - Poecilia latipinna (sailfin molly)
KEGG pathway plai01212

Modules complete in this genome:
beta-Oxidation, acyl-CoA synthesis (M00086)
Fatty acid elongation in endoplasmic reticulum (M00415)
Fatty acid biosynthesis, initiation (M00082)
Fatty acid biosynthesis, elongation (M00083)
Fatty acid elongation in mitochondria (M00085)
beta-Oxidation (M00087)
beta-Oxidation, peroxisome, VLCFA (M00861)
Fatty acid biosynthesis in mitochondria, animals (M00873)
